Folate biosynthesis in Persephonella marina (strain DSM 14350 / EX-H1)
Subsystem of Path2Models BMID000000140410, a genome-scale metabolic model of Persephonella marina (strain DSM 14350 / EX-H1). It holds 22 reactions and 25 genes.
The model assigns no subsystems; reactions are grouped by the KEGG pathway of their KEGG reaction, so a group may be only a fragment of its pathway. Arrows are two-way because the pipeline did not curate directions.

1. chorismate:L-glutamine aminotransferase, EC 2.6.1.85
   chorismate(2-) + L-glutamine zwitterion ⇌ 4-amino-4-deoxychorismate(1-) + L-glutamate  (intracellular)
   Genes: PERMA_1545 or MetaCyc_GIZP_1544_MONOMER or MetaCyc_GIZP_1560_MONOMER

2. 4-amino-4-deoxychorismate pyruvate-lyase, EC 4.1.3.38
   H(+) + pyruvate + 4-aminobenzoate ⇌ 4-amino-4-deoxychorismate(1-)  (intracellular)
   Genes: PERMA_1633 or MetaCyc_GIZP_1718_MONOMER or MetaCyc_GIZP_1632_MONOMER

3. Tetrahydrofolyl-[Glu](n):L-glutamate gamma-ligase (ADP-forming), EC 6.3.2.17
   Tetrahydrofolyl-[Glu](n) + ATP + L-glutamate ⇌ Tetrahydrofolyl-[Glu](n) + ADP + phosphate  (intracellular)
   Genes: PERMA_0632

4. Tetrahydrofolate:L-glutamate gamma-ligase (ADP-forming), EC 6.3.2.17
   ATP + (6S)-5,6,7,8-tetrahydrofolate + L-glutamate ⇌ a tetrahydrofolate-glutamate + ADP + phosphate  (intracellular)
   Genes: PERMA_0632

5. 7,8-dihydropteroate:L-glutamate ligase (ADP-forming), EC 6.3.2.12, 6.3.2.17
   H(+) + dihydrofolate(2-) + ADP + phosphate ⇌ ATP + L-glutamate + 7,8-dihydropteroate  (intracellular)
   Genes: PERMA_0632 or MetaCyc_GIZP_631_MONOMER

6. 2-amino-4-hydroxy-6-hydroxymethyl-7,8-dihydropteridine-diphosphate:4-aminobenzoate 2-amino-4-hydroxydihydropteridine-6-methenyltransferase, EC 2.5.1.15
   2-Amino-4-hydroxy-6-hydroxymethyl-7,8-dihydropteridine diphosphate + 4-aminobenzoate ⇌ diphosphate(3-) + 7,8-dihydropteroate  (intracellular)
   Genes: PERMA_1675 or MetaCyc_GIZP_1674_MONOMER

7. 2-amino-4-hydroxy-6-hydroxymethyl-7,8-dihydropteridine:4-aminobenzoate 2-amino-4-hydroxydihydropteridine-6-methenyltransferase, EC 2.5.1.15
   H2O + 7,8-dihydropteroate ⇌ 4-aminobenzoate + 2-amino-6-(hydroxymethyl)-7,8-dihydropteridin-4-ol  (intracellular)
   Genes: PERMA_1675

8. ATP:2-amino-4-hydroxy-6-hydroxymethyl-7,8-dihydropteridine 6'-pyrophosphotransferase, EC 2.7.6.3
   H(+) + 2-Amino-4-hydroxy-6-hydroxymethyl-7,8-dihydropteridine diphosphate + AMP ⇌ ATP + 2-amino-6-(hydroxymethyl)-7,8-dihydropteridin-4-ol  (intracellular)
   Genes: PERMA_2015 or MetaCyc_GIZP_2014_MONOMER

9. 2-amino-4-hydroxy-6-(D-erythro-1,2,3-trihydroxypropyl)-7,8-dihydropteridine glycolaldehyde-lyase, EC 4.1.2.25
   7,8-dihydroneopterin ⇌ glycolaldehyde + 2-amino-6-(hydroxymethyl)-7,8-dihydropteridin-4-ol  (intracellular)
   Genes: MetaCyc_GIZP_1674_MONOMER

10. GTP 8,9-lyase (cyclic pyranopterin monophosphate-forming), EC 4.1.99.18
   H2O + GTP ⇌ diphosphate(3-) + cyclic pyranopterin monophosphate hydrate  (intracellular)
   Genes: PERMA_0781

11. R09395
   cyclic pyranopterin monophosphate hydrate + 2 a sulfur acceptor ⇌ Molybdopterin  (intracellular)
   Genes: PERMA_0152 or PERMA_0161 or PERMA_0222

12. R04638, EC 3.6.1.-, 3.6.1.n4
   H2O + 7,8-dihydroneopterin 3'-triphosphate(4-) ⇌ H(+) + diphosphate(3-) + 7,8-dihydroneopterin 3'-phosphate(2-)  (intracellular)

13. R04621, EC 3.6.1.-
   phosphate + 7,8-dihydroneopterin ⇌ 7,8-dihydroneopterin 3'-phosphate(2-) + H2O  (intracellular)

14. GTP 8,9-hydrolase, EC 3.5.4.16
   H(+) + H2O + GTP ⇌ Formamidopyrimidine nucleoside triphosphate  (intracellular)
   Genes: PERMA_0904

15. formamidopyrimidine nucleoside triphosphate amidohydrolase, EC 3.5.4.16
   H2O + Formamidopyrimidine nucleoside triphosphate ⇌ 2 H(+) + formate + triaminopyrimidine triphosphate  (intracellular)
   Genes: PERMA_0904

16. 2,5-Diaminopyrimidine nucleoside triphosphate mutase, EC 3.5.4.16
   H(+) + triaminopyrimidine triphosphate ⇌ 2,5-Diamino-6-(5'-triphosphoryl-3',4'-trihydroxy-2'-oxopentyl)- amino-4-oxopyrimidine  (intracellular)
   Genes: PERMA_0904

17. 2-Amino-4-hydroxy-6-(erythro-1,2,3-trihydroxypropyl) dihydropteridine triphosphate hydrolase, EC 3.5.4.16
   H(+) + H2O + 7,8-dihydroneopterin 3'-triphosphate(4-) ⇌ 2,5-Diamino-6-(5'-triphosphoryl-3',4'-trihydroxy-2'-oxopentyl)- amino-4-oxopyrimidine  (intracellular)
   Genes: PERMA_0904

18. 7-carboxy-7-carbaguanine:ammonia ligase (ADP-forming), EC 6.3.4.20
   H(+) + H2O + 7-cyano-7-deazaguanine + ADP + phosphate ⇌ NH4(+) + ATP + 7-carboxy-7-deazaguanine  (intracellular)
   Genes: PERMA_1976

19. 7-aminomethyl-7-carbaguanine:NADP+ oxidoreductase, EC 1.7.1.13
   3 H(+) + 7-cyano-7-deazaguanine + 2 NADPH ⇌ 7-ammoniomethyl-7-deazaguanine + 2 NADP(+)  (intracellular)
   Genes: PERMA_0360 or MetaCyc_GIZP_359_MONOMER

20. 5,6,7,8-tetrahydrofolate:NADP+ oxidoreductase, EC 1.5.1.3
   H(+) + dihydrofolate(2-) + NADPH ⇌ NADP(+) + (6S)-5,6,7,8-tetrahydrofolate  (intracellular)
   Genes: MetaCyc_GIZP_965_MONOMER

21. 2-amino-4-hydroxy-6-(erythro-1,2,3-trihydroxypropyl) dihydropteridine triphosphate lyase, EC 4.2.3.12
   H(+) + triphosphate(4-) + 6-pyruvoyl-5,6,7,8-tetrahydropterin ⇌ H(+) + 7,8-dihydroneopterin 3'-triphosphate(4-)  (intracellular)
   Genes: PERMA_0330 or PERMA_1385 or MetaCyc_GIZP_330_MONOMER or MetaCyc_GIZP_1384_MONOMER

22. 7,8-dihydroneopterin 3'-triphosphate acetaldehyde-lyase (6-carboxy-5,6,7,8-tetrahydropterin and triphosphate-forming), EC 4.1.2.50
   H(+) + H2O + 7,8-dihydroneopterin 3'-triphosphate(4-) ⇌ 2 H(+) + 6-carboxy-5,6,7,8-tetrahydropterin + triphosphate(4-) + acetaldehyde  (intracellular)
   Genes: PERMA_0330 or PERMA_1385